Reactions with no subsystem in Aspergillus nidulans FGSC A4 (part 4 of 6)
Subsystem of OptFlux repository model iHD666, a genome-scale metabolic model of Aspergillus nidulans FGSC A4. It holds 1081 reactions and 651 genes.

- (3S)-3-Hydroxyacyl-CoA + NAD(+)_C21H27N7O14P2 <=> NADH_C21H29N7O14P2 + 3-Oxoacyl-CoA in the cytoplasm. 3-Hydroxyacyl-CoA dehydrogenase (EC 1.1.1.-), encoded by AN7111.3.
- (3S)-3-Hydroxyacyl-CoA + NAD(+)_C21H27N7O14P2 <=> NADH_C21H29N7O14P2 + 3-Oxoacyl-CoA in the cytoplasm. 3-Hydroxyacyl-CoA dehydrogenase (EC 1.1.1.-), encoded by AN4934.3.
- NADH_C21H29N7O14P2 + D-Xylulose_C5H10O5 <=> Xylitol_C5H12O5 + NAD(+)_C21H27N7O14P2 in the cytoplasm. D-Xylulose reductase (EC 1.1.1.9), encoded by AN9064.3.
- 5-Hydroxyaverantin + NAD(+)_C21H27N7O14P2 + S-Adenosyl-L-methionine_C15H22N6O5S => H+ + NADH_C21H29N7O14P2 + Averufin in the cytoplasm. Unknown, encoded by AN7817.3.
- Oxygen_O2 + Averufin => H2O_H2O + Versiconal hemiacetal acetate in the cytoplasm. Putative sterigmatocystin biosynthesis protein stcO, encoded by AN7811.3.
- H2O_H2O + Lactose_C12H22O11 => alpha-D-Glucose_C6H12O6 + D-Galactose_C6H12O6 in the cytoplasm. beta-Galactosidase (EC 3.2.1.23), encoded by AN0756.3.
- ATP_C10H16N5O13P3 + D-Galactose_C6H12O6 => alpha-D-Galactose 1-phosphate_C6H13O9P + ADP_C10H15N5O10P2 in the cytoplasm. Galactokinase (EC 2.7.1.6), encoded by AN4957.3.
- H2O_H2O + Acetaldehyde_C2H4O + NAD(+)_C21H27N7O14P2 => H+ + NADH_C21H29N7O14P2 + Acetate_C2H4O2 in the cytoplasm. Aldehyde dehydrogenase (NAD+) (EC 1.2.1.3), encoded by AN0554.3.
- NADH_C21H29N7O14P2 + D-Xylulose_C5H10O5 <=> Xylitol_C5H12O5 + NAD(+)_C21H27N7O14P2 in the cytoplasm. D-Xylulose reductase (EC 1.1.1.9), encoded by AN2666.3.
- H2O_H2O + Acetaldehyde_C2H4O + NAD(+)_C21H27N7O14P2 => H+ + NADH_C21H29N7O14P2 + Acetate_C2H4O2 in the cytoplasm. Aldehyde dehydrogenase (NAD+) (EC 1.2.1.3), encoded by AN4126.3.
- NADH_C21H29N7O14P2 + D-Xylulose_C5H10O5 <=> Xylitol_C5H12O5 + NAD(+)_C21H27N7O14P2 in the cytoplasm. D-Xylulose reductase (EC 1.1.1.9), encoded by AN0423.3.
- D-Mannitol_C6H14O6 + NAD(+)_C21H27N7O14P2 => D-Fructose_C6H12O6 + NADH_C21H29N7O14P2 in the cytoplasm. Mannitol 2-dehydrogenase (EC 1.1.1.67), encoded by AN2815.3.
- NADH_C21H29N7O14P2 + D-Xylulose_C5H10O5 <=> D-Arabitol + NAD(+)_C21H27N7O14P2 in the cytoplasm. D-Xylulose reductase (EC 1.1.1.9), encoded by AN9064.3.
- D-Arabitol + NADP(+)_C21H28N7O17P3 <=> D-Xylulose_C5H10O5 + NADPH_C21H30N7O17P3 in the cytoplasm. Mannitol 2-dehydrogenase (NADP+) (EC 1.1.1.138), encoded by AN8113.3.
- Averantin + H+ + Oxygen_O2 + NADPH_C21H30N7O17P3 => H2O_H2O + 5-Hydroxyaverantin + NADP(+)_C21H28N7O17P3 in the cytoplasm. Sterigmatocystin biosynthesis P450 monooxygenase (EC 1.14.-.-), encoded by AN7818.3.
- H2O_H2O + Lactose_C12H22O11 => alpha-D-Glucose_C6H12O6 + D-Galactose_C6H12O6 in the cytoplasm. beta-Galactosidase (EC 3.2.1.23), encoded by AN0980.3.
- H2O_H2O + Lactose_C12H22O11 => alpha-D-Glucose_C6H12O6 + D-Galactose_C6H12O6 in the cytoplasm. beta-Galactosidase (EC 3.2.1.23), encoded by AN3201.3.
- H2O_H2O + Lactose_C12H22O11 => alpha-D-Glucose_C6H12O6 + D-Galactose_C6H12O6 in the cytoplasm. beta-Galactosidase (EC 3.2.1.23), encoded by AN2463.3.
- D-Galactonate_C6H12O7 <=> H2O_H2O + 2-Dehydro-3-deoxy-D-galactonate_C6H10O6 in the cytoplasm. Galactonate dehydratase (EC 4.2.1.6), encoded by AN7358.3.
- D-Galactonate_C6H12O7 <=> H2O_H2O + 2-Dehydro-3-deoxy-D-galactonate_C6H10O6 in the cytoplasm. Galactonate dehydratase (EC 4.2.1.6), encoded by AN5138.3.
- H2O_H2O + Maltose_C12H22O11 => 2 alpha-D-Glucose_C6H12O6 in the cytoplasm. alpha-Glucosidase (EC 3.2.1.20), encoded by AN0941.3.
- H2O_H2O + Maltose_C12H22O11 => 2 alpha-D-Glucose_C6H12O6 in the cytoplasm. alpha-Glucosidase (EC 3.2.1.20), encoded by AN7345.3.
- H2O_H2O + Maltose_C12H22O11 => 2 alpha-D-Glucose_C6H12O6 in the cytoplasm. alpha-Glucosidase (EC 3.2.1.20), encoded by AN2017.3.
- H2O_H2O + Maltose_C12H22O11 => 2 alpha-D-Glucose_C6H12O6 in the cytoplasm. alpha-Glucosidase (EC 3.2.1.20), encoded by AN4843.3.
- H2O_H2O + Maltose_C12H22O11 => 2 alpha-D-Glucose_C6H12O6 in the cytoplasm. alpha-Glucosidase (EC 3.2.1.20), encoded by AN10420.3 or AN10423.3.
- H2O_H2O + D-Glucono-1,5-lactone_C6H10O6 => D-Gluconate_C6H12O7 in the cytoplasm. Gluconolactonase (EC 3.1.1.17), encoded by AN8977.3.
- H2O_H2O + Succinate semialdehyde_C4H6O3 + NAD(+)_C21H27N7O14P2 => NADH_C21H29N7O14P2 + Succinate_C4H6O4 in the cytoplasm. Succinate-semialdehyde dehydrogenase (NAD(P)+) (EC 1.2.1.16), encoded by AN3829.3.
- NADH_C21H29N7O14P2 + D-Xylulose_C5H10O5 <=> D-Arabitol + NAD(+)_C21H27N7O14P2 in the cytoplasm. D-Xylulose reductase (EC 1.1.1.9), encoded by AN0423.3.
- L-Iditol_C6H14O6 + NAD(+)_C21H27N7O14P2 => H+ + NADH_C21H29N7O14P2 + L-Sorbose_C6H12O6 in the cytoplasm. L-Iditol 2-dehydrogenase (EC 1.1.1.14), encoded by AN9064.3.
- NAD(+)_C21H27N7O14P2 + Tartrate_C4H5O6 <=> Oxaloglycolate + NADH_C21H29N7O14P2 in the cytoplasm. Tartrate dehydrogenase (EC 1.1.1.93), encoded by AN4822.3.
- NAD(+)_C21H27N7O14P2 + Tartrate_C4H5O6 <=> Oxaloglycolate + NADH_C21H29N7O14P2 in the cytoplasm. Tartrate dehydrogenase (EC 1.1.1.93), encoded by AN4003.3.
- NADH_C21H29N7O14P2 + Glycerone phosphate_C3H7O6P => sn-Glycerol 3-phosphate_C3H9O6P + NAD(+)_C21H27N7O14P2 in the cytoplasm. Glycerol 3-phosphate dehydrogenase (NAD+ dependent) (EC 1.1.1.8), encoded by AN6792.3.
- L-Iditol_C6H14O6 + NAD(+)_C21H27N7O14P2 => H+ + NADH_C21H29N7O14P2 + L-Sorbose_C6H12O6 in the cytoplasm. L-Iditol 2-dehydrogenase (EC 1.1.1.14), encoded by AN2666.3.
- NADH_C21H29N7O14P2 + Glycerone phosphate_C3H7O6P => sn-Glycerol 3-phosphate_C3H9O6P + NAD(+)_C21H27N7O14P2 in the cytoplasm. Glycerol 3-phosphate dehydrogenase (NAD+ dependent) (EC 1.1.1.8), encoded by AN0351.3.
- L-Iditol_C6H14O6 + NAD(+)_C21H27N7O14P2 => H+ + NADH_C21H29N7O14P2 + L-Sorbose_C6H12O6 in the cytoplasm. L-Iditol 2-dehydrogenase (EC 1.1.1.14), encoded by AN8109.3.
- L-Sorbose_C6H12O6 + NADPH_C21H30N7O17P3 => D-Sorbitol_C6H14O6 + NADP(+)_C21H28N7O17P3 in the cytoplasm. Mannitol 2-dehydrogenase (NADP+) (EC 1.1.1.138), encoded by AN7590.3.
- L-Xylulose_C5H10O5 + NADPH_C21H30N7O17P3 <=> Xylitol_C5H12O5 + NADP(+)_C21H28N7O17P3 in the cytoplasm. L-Xylulose reductase (EC 1.1.1.10), encoded by AN7590.3.
- L-Xylulose_C5H10O5 + NADPH_C21H30N7O17P3 <=> Xylitol_C5H12O5 + NADP(+)_C21H28N7O17P3 in the cytoplasm. L-Xylulose reductase (EC 1.1.1.10), encoded by AN8819.3.
- D-Erythrose_C4H8O4 + NADPH_C21H30N7O17P3 <=> Erythritol_C4H10O4 + NADP(+)_C21H28N7O17P3 in the cytoplasm. Glycerol dehydrogenase (EC 1.1.1.72), encoded by AN7193.3.
- D-Erythrose_C4H8O4 + NADPH_C21H30N7O17P3 <=> Erythritol_C4H10O4 + NADP(+)_C21H28N7O17P3 in the cytoplasm. Glycerol dehydrogenase (EC 1.1.1.72), encoded by AN5986.3.
- D-Erythrose_C4H8O4 + NADPH_C21H30N7O17P3 <=> Erythritol_C4H10O4 + NADP(+)_C21H28N7O17P3 in the cytoplasm. Glycerol dehydrogenase (EC 1.1.1.72), encoded by AN0423.3.
- D-Erythrose_C4H8O4 + NADPH_C21H30N7O17P3 <=> Erythritol_C4H10O4 + NADP(+)_C21H28N7O17P3 in the cytoplasm. Glycerol dehydrogenase (EC 1.1.1.72), encoded by AN4829.3.
- D-Erythrose_C4H8O4 + NADPH_C21H30N7O17P3 <=> Erythritol_C4H10O4 + NADP(+)_C21H28N7O17P3 in the cytoplasm. Glycerol dehydrogenase (EC 1.1.1.72), encoded by AN7193.3.
- D-Erythrose_C4H8O4 + NADPH_C21H30N7O17P3 <=> Erythritol_C4H10O4 + NADP(+)_C21H28N7O17P3 in the cytoplasm. Glycerol dehydrogenase (EC 1.1.1.72), encoded by AN1679.3.
- D-Erythrose_C4H8O4 + NADPH_C21H30N7O17P3 <=> Erythritol_C4H10O4 + NADP(+)_C21H28N7O17P3 in the cytoplasm. Glycerol dehydrogenase (EC 1.1.1.72), encoded by AN4829.3.
- D-Erythrose_C4H8O4 + NADPH_C21H30N7O17P3 <=> Erythritol_C4H10O4 + NADP(+)_C21H28N7O17P3 in the cytoplasm. Glycerol dehydrogenase (EC 1.1.1.72), encoded by AN5563.3.
- D-Erythrose_C4H8O4 + NADPH_C21H30N7O17P3 <=> Erythritol_C4H10O4 + NADP(+)_C21H28N7O17P3 in the cytoplasm. Glycerol dehydrogenase (EC 1.1.1.72), encoded by AN1679.3.
- H2O_H2O + Acetaldehyde_C2H4O + NADP(+)_C21H28N7O17P3 => H+ + NADPH_C21H30N7O17P3 + Acetate_C2H4O2 in the cytoplasm. Aldehyde dehydrogenase (NAD(P)+) (EC 1.2.1.5), encoded by AN4054.3.
- 9 Malonyl-[acp]_C3H3O3SR + Acyl-[acp]_C3H4OSR2 + 18 NADPH_C21H30N7O17P3 => 9 Acyl-carrier protein_HSR + Eicosanoic acid-[acp] + 18 NADP(+)_C21H28N7O17P3 + 9 CO2_CO2 in the cytoplasm. B-Ketoacyl-ACP synthase (EC 6.4.1.2, 6.3.4.1, 2.3.1.85, 1.1.1.100, 2.3.1.41, 4.2.1.61), encoded by (AN5904.3 and AN9408.3) and AN9407.3.
- H2O_H2O + Acetaldehyde_C2H4O + NADP(+)_C21H28N7O17P3 => H+ + NADPH_C21H30N7O17P3 + Acetate_C2H4O2 in the cytoplasm. Aldehyde dehydrogenase (NAD(P)+) (EC 1.2.1.5), encoded by AN9034.3.
- 8 Malonyl-[acp]_C3H3O3SR + Acyl-[acp]_C3H4OSR2 + 13 NADPH_C21H30N7O17P3 => 8 Acyl-carrier protein_HSR + Octadecatrienoic acid-[acp] + 13 NADP(+)_C21H28N7O17P3 + 8 CO2_CO2 in the cytoplasm. B-Ketoacyl-ACP synthase (EC 6.4.1.2, 6.3.4.1, 2.3.1.85, 1.1.1.100, 2.3.1.41, 4.2.1.61), encoded by (AN5904.3 and AN9408.3) and AN9407.3.
- H2O_H2O + Acetaldehyde_C2H4O + NADP(+)_C21H28N7O17P3 => H+ + NADPH_C21H30N7O17P3 + Acetate_C2H4O2 in the cytoplasm. Aldehyde dehydrogenase (NAD(P)+) (EC 1.2.1.5), encoded by AN4126.3.
- NADPH_C21H30N7O17P3 + Acyldihydroxyacetone phosphate => NADP(+)_C21H28N7O17P3 + Acyl-sn-glycerol 3-phosphate in the cytoplasm. Acylglycerone-phosphate reductase (EC 1.1.1.101), encoded by AN10882.3 or AN10875.3.
- 2-Dehydropantoate_C6H10O4 + NADPH_C21H30N7O17P3 => (R)-Pantoate_C6H12O4 + NADP(+)_C21H28N7O17P3 in the cytoplasm. Ketopantoate reductase (EC 1.1.1.169), no gene assigned.
- (R)-Pantoate_C6H12O4 + ATP_C10H16N5O13P3 + beta-Alanine_C3H7NO2 => AMP_C10H14N5O7P + (R)-Pantothenate_C9H17NO5 + Pyrophosphate_H4O7P2 in the cytoplasm. Pantoate-B-alanine ligase (EC 6.3.2.1), encoded by AN0205.3.
- (R)-Pantothenate_C9H17NO5 + ATP_C10H16N5O13P3 => ADP_C10H15N5O10P2 + D-4'-Phosphopantothenate in the cytoplasm. Pantothenate kinase (EC 2.7.1.33), encoded by AN9446.3.
- 2 trans,trans-Farnesyl diphosphate + NADPH_C21H30N7O17P3 => NADP(+)_C21H28N7O17P3 + Squalene_C30H50 in the cytoplasm. Squalene synthase (EC 2.5.1.21), encoded by AN10396.3 or AN10401.3.
- NADPH_C21H30N7O17P3 + 4,4-Dimethylcholesta-8,14,24-trienol_C29H46O => 4,4-Dimethylzymosterol + NADP(+)_C21H28N7O17P3 in the cytoplasm. C-14 sterol reductase (EC 1.3.1.70), encoded by AN4094.3.
- 3 Oxygen_O2 + 4,4-Dimethylzymosterol => Intermediate methylzymosterol I in the cytoplasm. C-4 sterol methyl oxidase (EC 1.14.13.72), encoded by AN9275.3.
- Intermediate methylzymosterol I => Intermediate methylzymosterol II + CO2_CO2 in the cytoplasm. C-3 sterol dehydrogenase (EC 5.3.3.1), encoded by AN11079.3 or AN11081.3.
- Intermediate methylzymosterol II + NADPH_C21H30N7O17P3 => 4-Methylzymsterol + NADP(+)_C21H28N7O17P3 in the cytoplasm. C-3 sterol keto reductase, encoded by AN5585.3.
- 3 Oxygen_O2 + 4-Methylzymsterol => Intermediate zymosterol I in the cytoplasm. C-4 sterol methyl oxidase (EC 1.14.13.72), encoded by AN9275.3.
- Intermediate zymosterol I => Intermediate zymosterol II + CO2_CO2 in the cytoplasm. C-3 sterol dehydrogenase (EC 5.3.3.1), encoded by AN7575.3.
- Intermediate zymosterol II + NADPH_C21H30N7O17P3 => NADP(+)_C21H28N7O17P3 + Zymosterol_C27H44O in the cytoplasm. C-3 sterol keto reductase, encoded by AN5585.3.
- Zymosterol_C27H44O + S-Adenosyl-L-methionine_C15H22N6O5S => Fecosterol_C28H46O + S-Adenosyl-L-homocysteine_C14H20N6O5S in the cytoplasm. S-adenosyl-methionine delta-24-sterol-C-methyltransferase (EC 2.1.1.41), encoded by AN7146.3.
- Fecosterol_C28H46O => Episterol_C28H46O in the cytoplasm. C-8 sterol isomerase, encoded by AN0451.3.
- H2O_H2O + S-Adenosyl-L-homocysteine_C14H20N6O5S => L-Homocysteine_C4H9NO2S + Adenosine_C10H13N5O4 in the cytoplasm. Adenosylhomocysteinase (EC 3.3.1.1), encoded by AN1263.3.
- L-Homocysteine_C4H9NO2S + L-Serine_C3H7NO3 => L-Cystathionine_C7H14N2O4S in the cytoplasm. Cystathionine beta-synthase (EC 4.2.1.22), encoded by AN1513.3.
- L-Cystathionine_C7H14N2O4S => Pyruvate_C3H4O3 + L-Homocysteine_C4H9NO2S + NH3_H3N in the cytoplasm. Cystathionine-b-lyase (EC 4.4.1.8), encoded by AN7051.3.
- L-Homocysteine_C4H9NO2S + L-Serine_C3H7NO3 => L-Cystathionine_C7H14N2O4S in the cytoplasm. Cystathionine beta-synthase (EC 4.2.1.22), encoded by AN5820.3.
- L-Cystathionine_C7H14N2O4S => NH3_H3N + L-Cysteine_C3H7NO2S + 2-Oxobutanoate_C4H6O3 in the cytoplasm. Cystathionine gamma-lyase (EC 4.4.1.1), encoded by AN1446.3.
- Dethiobiotin_C10H18N2O3 + L-Cysteine_C3H7NO2S <=> Biotin_C10H16N2O3S in the cytoplasm. Biotin synthase (EC 2.8.1.6), encoded by AN6643.3.
- L-Glutamate_C5H9NO4 + NH3_H3N + ATP_C10H16N5O13P3 => Orthophosphate_H3O4P + ADP_C10H15N5O10P2 + L-Glutamine_C5H10N2O3 in the cytoplasm. Glutamate-ammonia ligase (EC 6.3.1.2), encoded by AN4159.3.
- L-Aspartate_C4H7NO4 + ATP_C10H16N5O13P3 + L-Glutamine_C5H10N2O3 => AMP_C10H14N5O7P + L-Glutamate_C5H9NO4 + L-Asparagine_C4H8N2O3 + Pyrophosphate_H4O7P2 in the cytoplasm. Asparagine synthetase (EC 6.3.5.4), encoded by AN8754.3.
- L-Asparagine_C4H8N2O3 => L-Aspartate_C4H7NO4 + NH3_H3N in the cytoplasm. Asparaginase (EC 3.5.1.1), encoded by AN1891.3.
- L-Aspartate_C4H7NO4 + ATP_C10H16N5O13P3 + L-Glutamine_C5H10N2O3 => AMP_C10H14N5O7P + L-Glutamate_C5H9NO4 + L-Asparagine_C4H8N2O3 + Pyrophosphate_H4O7P2 in the cytoplasm. Asparagine synthetase (EC 6.3.5.4), encoded by AN4401.3.
- L-Asparagine_C4H8N2O3 => L-Aspartate_C4H7NO4 + NH3_H3N in the cytoplasm. Asparaginase (EC 3.5.1.1), encoded by AN8169.3.
- L-Aspartate_C4H7NO4 + tRNA + ATP_C10H16N5O13P3 => AMP_C10H14N5O7P + Pyrophosphate_H4O7P2 + L-Asparaginyl-tRNA(Asn) in the cytoplasm. Asn-tRNA synthetase (EC 6.1.1.23), encoded by AN0314.3.
- L-Aspartate_C4H7NO4 + tRNA + ATP_C10H16N5O13P3 => AMP_C10H14N5O7P + Pyrophosphate_H4O7P2 + L-Asparaginyl-tRNA(Asn) in the cytoplasm. Asn-tRNA synthetase (EC 6.1.1.23), encoded by AN4550.3.
- L-Aspartate_C4H7NO4 + tRNA + ATP_C10H16N5O13P3 => AMP_C10H14N5O7P + Pyrophosphate_H4O7P2 + L-Asparaginyl-tRNA(Asn) in the cytoplasm. Asn-tRNA synthetase (EC 6.1.1.23), encoded by AN7479.3.
- L-Aspartate_C4H7NO4 => beta-Alanine_C3H7NO2 + CO2_CO2 in the cytoplasm. Aspartate alpha-decarboxylase (EC 4.1.1.11), no gene assigned.
- L-Aspartate_C4H7NO4 + Carbamoyl phosphate_CH4NO5P => N-Carbamoyl-L-aspartate_C5H8N2O5 + Orthophosphate_H3O4P in the cytoplasm. Aspartate-carbamoyltransferase (EC 2.1.3.2), encoded by AN5999.3.
- L-Aspartate_C4H7NO4 + Carbamoyl phosphate_CH4NO5P => N-Carbamoyl-L-aspartate_C5H8N2O5 + Orthophosphate_H3O4P in the cytoplasm. Aspartate-carbamoyltransferase (EC 2.1.3.2), encoded by AN2243.3.
- L-Aspartate_C4H7NO4 + ATP_C10H16N5O13P3 => ADP_C10H15N5O10P2 + 4-Phospho-L-aspartate_C4H8NO7P in the cytoplasm. Aspartate kinase (EC 2.7.2.4), encoded by AN8859.3.
- NADPH_C21H30N7O17P3 + 4-Phospho-L-aspartate_C4H8NO7P => Orthophosphate_H3O4P + L-Aspartate 4-semialdehyde_C4H7NO3 + NADP(+)_C21H28N7O17P3 in the cytoplasm. Aspartate semialdehyde dehydrogenase (EC 1.2.1.11), encoded by AN4793.3.
- L-Aspartate 4-semialdehyde_C4H7NO3 + NADPH_C21H30N7O17P3 => L-Homoserine_C4H9NO3 + NADP(+)_C21H28N7O17P3 in the cytoplasm. Homoserine dehydrogenase I (EC 1.1.1.3), encoded by AN2882.3.
- L-Homoserine_C4H9NO3 + Acetyl-CoA_C23H38N7O17P3S <=> Coenzyme A_C21H36N7O16P3S + O-Acetyl-L-homoserine_C6H11NO4 in the cytoplasm. Homoserine O-trans-acetylase (EC 2.3.1.31), encoded by AN2229.3.
- Carnitine_C7H15NO3 + Acetyl-CoA_C23H38N7O17P3S <=> O-Acetylcarnitine_C9H17NO4 + Coenzyme A_C21H36N7O16P3S in the cytoplasm. Carnitine O-acetyltransferase (EC 2.3.1.7), encoded by AN1059.3.
- Propionate_C3H6O2 + ATP_C10H16N5O13P3 + Coenzyme A_C21H36N7O16P3S => Propionyl-CoA_C24H40N7O17P3S + AMP_C10H14N5O7P + Pyrophosphate_H4O7P2 in the cytoplasm. Acetyl-CoA synthase (EC 6.2.1.1), encoded by AN5833.3.
- Propionate_C3H6O2 + ATP_C10H16N5O13P3 + Coenzyme A_C21H36N7O16P3S => Propionyl-CoA_C24H40N7O17P3S + AMP_C10H14N5O7P + Pyrophosphate_H4O7P2 in the cytoplasm. Acetyl-CoA synthase (EC 6.2.1.1), encoded by AN5626.3.
- ATP_C10H16N5O13P3 + Coenzyme A_C21H36N7O16P3S + Citrate_C6H8O7 => Orthophosphate_H3O4P + Acetyl-CoA_C23H38N7O17P3S + ADP_C10H15N5O10P2 + Oxaloacetate_C4H4O5 in the cytoplasm. ATP:citrate oxaloacetate-lyase ((pro-3S)-CH2COO- -acetyl-CoA) (ATP-dephosphorylating) (EC 4.1.3.8), encoded by AN2435.3 and AN2436.3.
- L-Serine_C3H7NO3 + Acetyl-CoA_C23H38N7O17P3S => O-Acetyl-L-serine_C5H9NO4 + Coenzyme A_C21H36N7O16P3S in the cytoplasm. Serine O-acetyltransferase (EC 2.3.1.30), encoded by AN2229.3.
- H2S_H2S + O-Acetyl-L-serine_C5H9NO4 => L-Cysteine_C3H7NO2S + Acetate_C2H4O2 in the cytoplasm. Cysteine synthase (EC 2.5.1.47), encoded by AN8057.3.
- H2S_H2S + O-Acetyl-L-serine_C5H9NO4 => L-Cysteine_C3H7NO2S + Acetate_C2H4O2 in the cytoplasm. Cysteine synthase (EC 2.5.1.47), encoded by AN1513.3.
- H2S_H2S + O-Acetyl-L-serine_C5H9NO4 => L-Cysteine_C3H7NO2S + Acetate_C2H4O2 in the cytoplasm. Cysteine synthase (EC 2.5.1.47), encoded by AN5820.3.
- Coenzyme A_C21H36N7O16P3S + 3-Oxoacyl-CoA => Acetyl-CoA_C23H38N7O17P3S + Acyl-CoA_C22H35N7O17P3SR in the cytoplasm. 3-Ketoacyl-CoA thiolase (EC 2.3.1.16), encoded by AN5698.3.
- L-Serine_C3H7NO3 + Acetyl-CoA_C23H38N7O17P3S => O-Acetyl-L-serine_C5H9NO4 + Coenzyme A_C21H36N7O16P3S in the cytoplasm. Serine O-acetyltransferase (EC 2.3.1.30), encoded by AN8565.3.
- Coenzyme A_C21H36N7O16P3S + 3-Oxoacyl-CoA => Acetyl-CoA_C23H38N7O17P3S + Acyl-CoA_C22H35N7O17P3SR in the cytoplasm. 3-Ketoacyl-CoA thiolase (EC 2.3.1.16), encoded by AN1050.3.
- Peptide + Acetyl-CoA_C23H38N7O17P3S => Nalpha-Acetylpeptide + Coenzyme A_C21H36N7O16P3S in the cytoplasm. Peptide alpha-N-acetyltransferase (EC 2.3.1.88), encoded by AN3628.3.
- Coenzyme A_C21H36N7O16P3S + 3-Oxoacyl-CoA => Acetyl-CoA_C23H38N7O17P3S + Acyl-CoA_C22H35N7O17P3SR in the cytoplasm. 3-Ketoacyl-CoA thiolase (EC 2.3.1.16), encoded by AN5646.3.
- H2O_H2O + Acetyl-CoA_C23H38N7O17P3S => Coenzyme A_C21H36N7O16P3S + Acetate_C2H4O2 in the cytoplasm. Acetyl-CoA hydrolase (EC 3.1.2.1), encoded by AN1547.3.
- Oxaloacetate_C4H4O5 => Pyruvate_C3H4O3 + CO2_CO2 in the cytoplasm. Malate dehydrogenase (malic enzyme) (oxaloacetate-decarboxylating, NADP+) (EC 1.1.1.40), encoded by AN6933.3.
- Pyruvate_C3H4O3 => Acetaldehyde_C2H4O + CO2_CO2 in the cytoplasm. Pyruvate decarboxylase (EC 4.1.1.1), encoded by AN4888.3.
- Acetaldehyde_C2H4O + Glycine_C2H5NO2 => L-Threonine_C4H9NO3 in the cytoplasm. Threonine aldolase (EC 4.1.2.5), encoded by AN7564.3.
- NAD(+)_C21H27N7O14P2 + L-Threonine_C4H9NO3 => NADH_C21H29N7O14P2 + Glycine_C2H5NO2 + Acetate_C2H4O2 in the cytoplasm. Threonine dehydrogenase (EC 1.1.1.103), encoded by AN2158.3.
- Tetrahydrofolate_C19H23N7O6 + Glycine_C2H5NO2 + NAD(+)_C21H27N7O14P2 => 5,10-Methylenetetrahydrofolate_C20H23N7O6 + NADH_C21H29N7O14P2 + NH3_H3N + CO2_CO2 in the cytoplasm. Aminomethyltransferase (EC 2.1.2.10), encoded by AN8654.3.
- 5,10-Methylenetetrahydrofolate_C20H23N7O6 + (R)-2-Oxoisovalerate => Tetrahydrofolate_C19H23N7O6 + 2-Dehydropantoate_C6H10O4 in the cytoplasm. Ketopentoate hydroxymethyl transferase (EC 2.1.2.11), encoded by AN1778.3.
- AICAR + Formyltetrahydrofolate <=> Tetrahydrofolate_C19H23N7O6 + 1-(5'-Phosphoribosyl)-5-formamido-4-imidazolecarboxamide in the cytoplasm. 5-Aminoimidazole-4-carboxamide ribonucleotide (AICAR) transformylase (EC 2.1.2.3), encoded by AN4464.3.
- 5,10-Methylenetetrahydrofolate_C20H23N7O6 + dUMP_C9H13N2O8P => Dihydrofolate_C19H21N7O6 + dTMP_C10H15N2O8P in the cytoplasm. Thymidylate synthase (EC 2.1.1.45), encoded by AN7028.3.
- dTMP_C10H15N2O8P => Thymidine_C10H14N2O5 + Orthophosphate_H3O4P in the cytoplasm. 5'-Nucleotidase (EC 3.1.3.5), encoded by AN5939.3.
- dTMP_C10H15N2O8P => Thymidine_C10H14N2O5 + Orthophosphate_H3O4P in the cytoplasm. 5'-Nucleotidase (EC 3.1.3.5), encoded by AN10661.3 or AN10663.3.
- dTMP_C10H15N2O8P => Thymidine_C10H14N2O5 + Orthophosphate_H3O4P in the cytoplasm. 5'-Nucleotidase (EC 3.1.3.5), encoded by AN5655.3.
- O-Succinyl-L-homoserine_C8H13NO6 <=> NH3_H3N + Succinate_C4H6O4 + 2-Oxobutanoate_C4H6O3 in the cytoplasm. Cystathionine gamma-synthase (EC 4.2.99.9), encoded by AN3456.3.
- Acetaldehyde_C2H4O + Glycine_C2H5NO2 => L-Threonine_C4H9NO3 in the cytoplasm. Threonine aldolase (EC 4.1.2.5), encoded by AN5426.3.
- NAD(+)_C21H27N7O14P2 + L-Threonine_C4H9NO3 => NADH_C21H29N7O14P2 + Glycine_C2H5NO2 + Acetate_C2H4O2 in the cytoplasm. Threonine dehydrogenase (EC 1.1.1.103), encoded by AN9064.3.
- L-Threonine_C4H9NO3 => NH3_H3N + 2-Oxobutanoate_C4H6O3 in the cytoplasm. L-Serine dehydratase (EC 4.2.1.16), encoded by AN3866.3.
- L-Threonine_C4H9NO3 => NH3_H3N + 2-Oxobutanoate_C4H6O3 in the cytoplasm. L-Serine dehydratase (EC 4.2.1.16), encoded by AN4217.3.
- H2O_H2O + Acetaldehyde_C2H4O + NAD(+)_C21H27N7O14P2 => H+ + NADH_C21H29N7O14P2 + Acetate_C2H4O2 in the cytoplasm. Aldehyde dehydrogenase (NAD+) (EC 1.2.1.3), encoded by AN4054.3.
- H2O_H2O + Acetaldehyde_C2H4O + NAD(+)_C21H27N7O14P2 => H+ + NADH_C21H29N7O14P2 + Acetate_C2H4O2 in the cytoplasm. Aldehyde dehydrogenase (NAD+) (EC 1.2.1.3), encoded by AN9034.3.
- H2O_H2O + Acetaldehyde_C2H4O + NAD(+)_C21H27N7O14P2 => H+ + NADH_C21H29N7O14P2 + Acetate_C2H4O2 in the cytoplasm. Aldehyde dehydrogenase (NAD+) (EC 1.2.1.3), encoded by AN4126.3.
- H2O_H2O + Acetaldehyde_C2H4O + NAD(+)_C21H27N7O14P2 => H+ + NADH_C21H29N7O14P2 + Acetate_C2H4O2 in the cytoplasm. Aldehyde dehydrogenase (NAD+) (EC 1.2.1.3), encoded by AN1689.3.
- H2O_H2O + Acetaldehyde_C2H4O + NAD(+)_C21H27N7O14P2 => H+ + NADH_C21H29N7O14P2 + Acetate_C2H4O2 in the cytoplasm. Aldehyde dehydrogenase (NAD+) (EC 1.2.1.3), encoded by AN0554.3.
- Pyruvate_C3H4O3 => Acetaldehyde_C2H4O + CO2_CO2 in the cytoplasm. Pyruvate decarboxylase (EC 4.1.1.1), encoded by AN8396.3.
- Oxaloacetate_C4H4O5 => Pyruvate_C3H4O3 + CO2_CO2 in the cytoplasm. Malate dehydrogenase (malic enzyme) (oxaloacetate-decarboxylating, NADP+) (EC 1.1.1.40), encoded by AN6168.3.
- H2S_H2S + O-Acetyl-L-homoserine_C6H11NO4 => L-Homocysteine_C4H9NO2S + Acetate_C2H4O2 in the cytoplasm. Cysteine synthase (EC 2.5.1.47), encoded by AN8277.3.
- L-Homocysteine_C4H9NO2S + L-Serine_C3H7NO3 => L-Cystathionine_C7H14N2O4S in the cytoplasm. Cystathionine beta-synthase (EC 4.2.1.22), encoded by AN8057.3.
- 5-Methyltetrahydropteroyltri-L-glutamate_C30H39N9O12 + L-Homocysteine_C4H9NO2S => L-Methionine_C5H11NO2S + Tetrahydropteroyltri-L-glutamate_C29H37N9O12 in the cytoplasm. Vitamin B12-(cobalamin)-independent methionine synthase (EC 2.1.1.14), encoded by AN4443.3.
- L-Homocysteine_C4H9NO2S + 5-Methyltetrahydrofolate_C20H25N7O6 => Tetrahydrofolate_C19H23N7O6 + L-Methionine_C5H11NO2S in the cytoplasm. Methionine synthase (EC 2.1.1.13), encoded by AN4443.3.
- Methanethiol_CH4S + O-Acetyl-L-homoserine_C6H11NO4 => L-Methionine_C5H11NO2S + Acetate_C2H4O2 in the cytoplasm. O-Acetylhomoserine (thiol)-lyase (EC 4.2.99.10), encoded by AN8277.3.
- L-Asparagine_C4H8N2O3 => L-Aspartate_C4H7NO4 + NH3_H3N in the cytoplasm. Asparaginase (EC 3.5.1.1), encoded by AN0300.3.
- L-Glutamate_C5H9NO4 + 3-Phosphonooxypyruvate_C3H5O7P => 2-Oxoglutarate_C5H6O5 + 3-Phosphoserine in the cytoplasm. Phosphoserine transaminase (EC 2.6.1.52), encoded by AN10298.3 or AN10301.3.
- 3-Phosphoserine => Orthophosphate_H3O4P + L-Serine_C3H7NO3 in the cytoplasm. Phosphoserine phosphatase (EC 3.1.3.3), no gene assigned.
- Palmitoyl-CoA_C37H66N7O17P3S + L-Serine_C3H7NO3 => 3-Dehydrosphinganine_C18H37NO2 + Coenzyme A_C21H36N7O16P3S + CO2_CO2 in the cytoplasm. Serine C-palmitoyltransferase (EC 2.3.1.50), encoded by AN3728.3.
- 3-Dehydrosphinganine_C18H37NO2 + NADPH_C21H30N7O17P3 => NADP(+)_C21H28N7O17P3 + Sphinganine_C18H39NO2 in the cytoplasm. 3-dehydrosphinganine reductase (EC 1.1.1.102), encoded by AN1165.3.
- Oxygen_O2 + Sphinganine_C18H39NO2 + NADPH_C21H30N7O17P3 => Phytosphingosine_C18H39NO3 + NADP(+)_C21H28N7O17P3 in the cytoplasm. Sphingosine hydroxylase, encoded by AN0640.3.
- Phytosphingosine_C18H39NO3 + Tetracosanoic acid-CoA => Ceramide-2 + Coenzyme A_C21H36N7O16P3S in the cytoplasm. Ceramide synthase (EC 2.3.1.24), encoded by AN10452.3 or AN10435.3.
- Oxygen_O2 + Ceramide-2 + NADPH_C21H30N7O17P3 => Ceramide-3 + NADP(+)_C21H28N7O17P3 in the cytoplasm. Ceramide hydroxylase, encoded by AN0918.3.
- Ceramide-3 + 1-Phosphatidyl-D-myo-inositol => Inositol phosphorylceramide_C48H89NO15PR2 in the cytoplasm. MIP2C synthase (EC 2.-.-.-), encoded by AN4991.3.
- Inositol phosphorylceramide_C48H89NO15PR2 + GDPmannose => Mannose-inositol-P-ceramide_C56H101NO21PR2 in the cytoplasm. MIPC synthase, encoded by AN6534.3.
- 1-Phosphatidyl-D-myo-inositol + Mannose-inositol-P-ceramide_C56H101NO21PR2 => Inositol-mannose-P-inositol-P-ceramide in the cytoplasm. MIP2C synthase (EC 2.-.-.-), encoded by AN4991.3.
- Phytosphingosine_C18H39NO3 + C26-fatty acid-CoA => Ceramide-2 + Coenzyme A_C21H36N7O16P3S in the cytoplasm. Ceramide synthase (EC 2.3.1.24), encoded by AN2464.3.
- Phytosphingosine_C18H39NO3 + ATP_C10H16N5O13P3 => Phytosphingosine 1-phosphate_C18H40NO6P + ADP_C10H15N5O10P2 in the cytoplasm. Long chain base kinase, involved in sphingolipid metabolism, encoded by AN1176.3.
- ATP_C10H16N5O13P3 + Sphinganine_C18H39NO2 => Sphinganine 1-phosphate_C18H40NO5P + ADP_C10H15N5O10P2 in the cytoplasm. Long chain base kinase, involved in sphingolipid metabolism, encoded by AN1176.3.
- Sphinganine 1-phosphate_C18H40NO5P => Orthophosphate_H3O4P + Sphinganine_C18H39NO2 in the cytoplasm. Sphingosine-1-phosphate phosphatase 1 (EC 3.1.3.-), encoded by AN2688.3.
- Sphinganine 1-phosphate_C18H40NO5P => Ethanolamine phosphate_C2H8NO4P + C16 aldehydes in the cytoplasm. Dihydrosphingosine-1-phosphate lyase, encoded by AN1989.3.
- CTP_C9H16N3O14P3 + Ethanolamine phosphate_C2H8NO4P => CDPethanolamine + Pyrophosphate_H4O7P2 in the cytoplasm. Phosphoethanolamine cytidylyltransferase (EC 2.7.7.14), encoded by AN4303.3.
- Palmitoyl-CoA_C37H66N7O17P3S + L-Serine_C3H7NO3 => 3-Dehydrosphinganine_C18H37NO2 + Coenzyme A_C21H36N7O16P3S + CO2_CO2 in the cytoplasm. Serine C-palmitoyltransferase (EC 2.3.1.50), encoded by AN1102.3.
- L-Serine_C3H7NO3 => Pyruvate_C3H4O3 + NH3_H3N in the cytoplasm. Catabolic serine (threonine) dehydratase (EC 4.2.1.13), encoded by AN3866.3.
- L-Serine_C3H7NO3 => Pyruvate_C3H4O3 + NH3_H3N in the cytoplasm. Catabolic serine (threonine) dehydratase (EC 4.2.1.13), encoded by AN4217.3.
- Chorismate_C10H10O6 + L-Glutamine_C5H10N2O3 => 4-Amino-4-deoxychorismate_C10H11NO5 + L-Glutamate_C5H9NO4 in the cytoplasm. Aminodeoxychorismate synthase (EC 4.1.3.-), no gene assigned.
- 4-Amino-4-deoxychorismate_C10H11NO5 => Pyruvate_C3H4O3 + 4-Aminobenzoate_C7H7NO2 in the cytoplasm. Aminodeoxychorismate lyase (EC 4.-.-.-), no gene assigned.
- 2-Amino-7,8-dihydro-4-hydroxy-6-(diphosphooxymethyl)pteridine + 4-Aminobenzoate_C7H7NO2 => Dihydropteroate_C14H14N6O3 + Pyrophosphate_H4O7P2 in the cytoplasm. Dihydropteroate synthase (EC 2.5.1.15), encoded by AN6032.3.
- 2-Amino-4-hydroxy-6-hydroxymethyl-7,8-dihydropteridine + 4-Aminobenzoate_C7H7NO2 => Dihydropteroate_C14H14N6O3 in the cytoplasm. Dihydropteroate synthase (EC 2.5.1.15), encoded by AN6032.3.
- 5-Phospho-alpha-D-ribose 1-diphosphate_C5H13O14P3 + L-Glutamine_C5H10N2O3 => L-Glutamate_C5H9NO4 + Pyrophosphate_H4O7P2 + 5-Phosphoribosylamine in the cytoplasm. Amidophosphoribosyltransferase (EC 2.4.2.14), encoded by AN10837.3 or AN10840.3.
- ATP_C10H16N5O13P3 + Xanthosine 5'-phosphate_C10H13N4O9P + L-Glutamine_C5H10N2O3 => AMP_C10H14N5O7P + GMP_C10H14N5O8P + L-Glutamate_C5H9NO4 + Pyrophosphate_H4O7P2 in the cytoplasm. GMP synthase (glutamine-hydrolysing) (EC 6.3.5.2), encoded by AN5566.3.
- GMP_C10H14N5O8P => Orthophosphate_H3O4P + Guanosine_C10H13N5O5 in the cytoplasm. 5'-Nucleotidase (EC 3.1.3.5), encoded by AN5939.3.
- ATP_C10H16N5O13P3 + UTP_C9H15N2O15P3 + L-Glutamine_C5H10N2O3 => CTP_C9H16N3O14P3 + Orthophosphate_H3O4P + L-Glutamate_C5H9NO4 + ADP_C10H15N5O10P2 in the cytoplasm. CTP synthase (EC 6.3.4.2), encoded by AN0490.3.
- CTP_C9H16N3O14P3 + (R)-Mevalonate_C6H12O4 => CDP_C9H15N3O11P2 + (R)-5-Phosphomevalonate_C6H13O7P in the cytoplasm. Mevalonate kinase (EC 2.7.1.36), encoded by AN3869.3.
- CDP_C9H15N3O11P2 + Reduced thioredoxin => Oxidized thioredoxin + dCDP_C9H15N3O10P2 in the cytoplasm. Ribonucleotide reductase (EC 1.17.4.1), encoded by AN4380.3.
- CTP_C9H16N3O14P3 + Choline phosphate_C5H14NO4P => CDPcholine + Pyrophosphate_H4O7P2 in the cytoplasm. Cholinephosphate cytidylyltransferase (EC 2.7.7.15), encoded by AN1357.3.
- CTP_C9H16N3O14P3 + Reduced thioredoxin => dCTP_C9H16N3O13P3 + Oxidized thioredoxin in the cytoplasm. Ribonucleoside-triphosphate reductase (EC 1.17.4.2), encoded by AN0067.3.
- 0.258 dGTP_C10H16N5O13P3 + 0.242 dTTP_C10H17N2O14P3 + 3.728 ATP_C10H16N5O13P3 + 0.258 dCTP_C9H16N3O13P3 + 0.242 dATP_C10H16N5O12P3 => Deoxyribonucleic acid + 3.728 Orthophosphate_H3O4P + 3.728 ADP_C10H15N5O10P2 in the cytoplasm. 1101, no gene assigned.
- L-Glutamine_C5H10N2O3 => L-Glutamate_C5H9NO4 + NH3_H3N in the cytoplasm. Glutaminase A (EC 3.5.1.2), encoded by AN4809.3.
- L-Glutamine_C5H10N2O3 => L-Glutamate_C5H9NO4 + NH3_H3N in the cytoplasm. Glutaminase A (EC 3.5.1.2), encoded by AN10946.3 or AN10959.3.
- L-Glutamine_C5H10N2O3 => L-Glutamate_C5H9NO4 + NH3_H3N in the cytoplasm. Glutaminase A (EC 3.5.1.2), encoded by AN4901.3.
- N-(5'-Phospho-D-1'-ribulosylformimino)-5-amino-1-(5''-phospho-D-ribosyl)-4-imidazolecarboxamide + L-Glutamine_C5H10N2O3 => D-erythro-1-(Imidazol-4-yl)glycerol 3-phosphate_C6H11N2O6P + AICAR + L-Glutamate_C5H9NO4 in the cytoplasm. Glutamine amidotransferase (EC 2.4.2.-), encoded by AN7430.3.
- 1-(5'-Phosphoribosyl)-5-amino-4-(N-succinocarboxamide)-imidazole <=> AICAR + Fumarate_C4H4O4 in the cytoplasm. 5'-Phosphoribosyl-4-(N-succinocarboxamide)-5-aminoimidazole lyase (EC 4.3.2.2), encoded by AN6209.3.
- 1-(5'-Phosphoribosyl)-5-amino-4-(N-succinocarboxamide)-imidazole <=> AICAR + Fumarate_C4H4O4 in the cytoplasm. 5'-Phosphoribosyl-4-(N-succinocarboxamide)-5-aminoimidazole lyase (EC 4.3.2.2), encoded by AN4011.3.
- N-(L-Arginino)succinate_C10H18N4O6 <=> L-Arginine_C6H14N4O2 + Fumarate_C4H4O4 in the cytoplasm. Argininosuccinate lyase (EC 4.3.2.1), encoded by AN2914.3.
- L-Arginine_C6H14N4O2 => L-Ornithine_C5H12N2O2 + Urea_CH4N2O in the cytoplasm. Arginase (EC 3.5.3.1), encoded by AN2901.3.
- L-Ornithine_C5H12N2O2 => Putrescine_C4H12N2 + CO2_CO2 in the cytoplasm. Ornithine decarboxylase (EC 4.1.1.17), encoded by AN3846.3.
- Putrescine_C4H12N2 + S-Adenosyl-L-methionine_C15H22N6O5S => 5'-Methylthioadenosine + Spermidine_C7H19N3 in the cytoplasm. Putrescine aminopropyltransferase (EC 2.5.1.16), encoded by AN0687.3.
- Spermidine_C7H19N3 + S-Adenosylmethioninamine_C14H23N6O3S => 5'-Methylthioadenosine + Spermine_C10H26N4 in the cytoplasm. Spermine synthase (EC 2.5.1.22), encoded by AN0687.3.
- Allantoate_C4H8N4O4 <=> Urea_CH4N2O + (-)-Ureidoglycolate_C3H6N2O4 in the cytoplasm. Allantoicase (EC 3.5.3.4), encoded by AN3104.3.
- tRNA(Arg) + ATP_C10H16N5O13P3 + L-Arginine_C6H14N4O2 => AMP_C10H14N5O7P + L-Arginyl-tRNA(Arg) + Pyrophosphate_H4O7P2 in the cytoplasm. Arginyl-tRNA synthetase (EC 6.1.1.19), encoded by AN6368.3.
- H2O_H2O + Fumarate_C4H4O4 <=> (S)-Malate_C4H6O5 in the cytoplasm. Fumarate dehydratase (EC 4.2.1.2), encoded by AN8707.3.
- D-erythro-1-(Imidazol-4-yl)glycerol 3-phosphate_C6H11N2O6P => 3-(Imidazol-4-yl)-2-oxopropyl phosphate_C6H9N2O5P in the cytoplasm. Imidazoleglycerol-phosphate dehydratase (EC 4.2.1.19), encoded by AN6536.3.
- Intermediate zymosterol I => Intermediate zymosterol II + CO2_CO2 in the cytoplasm. C-3 sterol dehydrogenase (EC 5.3.3.1), encoded by AN11079.3 or AN11081.3.
- 3 Oxygen_O2 + 4-Methylzymsterol => Intermediate zymosterol I in the cytoplasm. C-4 sterol methyl oxidase (EC 1.14.13.72), encoded by AN6973.3.
- 3 Oxygen_O2 + 4-Methylzymsterol => Intermediate zymosterol I in the cytoplasm. C-4 sterol methyl oxidase (EC 1.14.13.72), encoded by AN8907.3.
- Intermediate methylzymosterol I => Intermediate methylzymosterol II + CO2_CO2 in the cytoplasm. C-3 sterol dehydrogenase (EC 5.3.3.1), encoded by AN7575.3.
- 3 Oxygen_O2 + 4,4-Dimethylzymosterol => Intermediate methylzymosterol I in the cytoplasm. C-4 sterol methyl oxidase (EC 1.14.13.72), encoded by AN8907.3.
- 3 Oxygen_O2 + 4,4-Dimethylzymosterol => Intermediate methylzymosterol I in the cytoplasm. C-4 sterol methyl oxidase (EC 1.14.13.72), encoded by AN6973.3.
- NADPH_C21H30N7O17P3 + 4,4-Dimethylcholesta-8,14,24-trienol_C29H46O => 4,4-Dimethylzymosterol + NADP(+)_C21H28N7O17P3 in the cytoplasm. C-14 sterol reductase (EC 1.3.1.70), encoded by AN10648.3 or AN10652.3.
- NADPH_C21H30N7O17P3 + 4,4-Dimethylcholesta-8,14,24-trienol_C29H46O => 4,4-Dimethylzymosterol + NADP(+)_C21H28N7O17P3 in the cytoplasm. C-14 sterol reductase (EC 1.3.1.70), encoded by AN2684.3.
- L-Sorbose_C6H12O6 + NADPH_C21H30N7O17P3 => D-Sorbitol_C6H14O6 + NADP(+)_C21H28N7O17P3 in the cytoplasm. Mannitol 2-dehydrogenase (NADP+) (EC 1.1.1.138), encoded by AN8113.3.
- L-Sorbose_C6H12O6 + NADPH_C21H30N7O17P3 => D-Sorbitol_C6H14O6 + NADP(+)_C21H28N7O17P3 in the cytoplasm. Mannitol 2-dehydrogenase (NADP+) (EC 1.1.1.138), encoded by AN8819.3.
- H+ + Versicolorin A + NADPH_C21H30N7O17P3 => H2O_H2O + Demethylsterigmatocystin + NADP(+)_C21H28N7O17P3 in the cytoplasm. Versicolorin reductase (EC 1.1.-.-), encoded by AN7808.3.
- Demethylsterigmatocystin + S-Adenosyl-L-methionine_C15H22N6O5S => Sterigmatocystin_C18H12O6 + S-Adenosyl-L-homocysteine_C14H20N6O5S in the cytoplasm. Demethylsterigmatocystin 6-O-methyltransferase (EC 2.1.1.109), encoded by AN10889.3 or AN10884.3.
- Sterigmatocystin_C18H12O6 + S-Adenosyl-L-methionine_C15H22N6O5S => O-methylsterigmatocystin + S-Adenosyl-L-homocysteine_C14H20N6O5S in the cytoplasm. Demethylsterigmatocystin 6-O-methyltransferase (EC 2.1.1.110), encoded by AN9223.3.
- H+ + Oxygen_O2 + O-methylsterigmatocystin + NADPH_C21H30N7O17P3 => H2O_H2O + Aflatoxin B1_C17H12O6 + NADP(+)_C21H28N7O17P3 in the cytoplasm. O-Methylsterigmatocystin oxidoreductase (EC 1.14.1.-), encoded by AN1601.3.